AGORA 1.03 Hafnia alvei ATCC 51873: Tryptophan metabolism
Organism: Hafnia alvei ATCC 51873
13 reactions and 12 genes.

- 5-hydroxy-L-tryptophan + H+ => CO2 + serotonin(1+) in the cytosol. 5-Hydroxy-L-Tryptophan Decarboxy-Lyase (EC 4.1.1.28), encoded by g.23113.CDS.2082.
- 5-hydroxykynurenine + H+ => 5-Hydroxykynurenamine + CO2 in the cytosol. 5-Hydroxykynurenamine Decarboxy-Lyase (EC 4.1.1.28), encoded by g.23113.CDS.2082.
- 2 Acetyl-CoA <=> Acetoacetyl-CoA + CoA in the cytosol. Acetyl Coenzyme A C-Acetyltransferase (EC 2.3.1.9), encoded by ((g.23113.CDS.2524 or g.23113.CDS.4244 or g.23113.CDS.1155 or g.23113.CDS.955)) or ((g.23113.CDS.2524 or g.23113.CDS.955 or g.23113.CDS.1155 or g.23113.CDS.4244)).
- chorismate + L-glutamine => anthranilate + L-glutamate(1-) + H+ + pyruvate in the cytosol. anthranilate synthase (EC 4.1.3.27), encoded by 1002364.3.peg.2479 or 1002364.3.peg.2480.
- anthranilate + 5-Phospho-alpha-D-ribose 1-diphosphate => Diphosphate + N-(5-Phospho-D-ribosyl)anthranilate in the cytosol. anthranilate phosphoribosyltransferase (EC 2.4.2.18), encoded by 1002364.3.peg.2478.
- N-(5-Phospho-D-ribosyl)anthranilate <=> 1-(2-Carboxyphenylamino)-1-deoxy-D-ribulose 5-phosphate in the cytosol. phosphoribosylanthranilate isomerase (EC 5.3.1.24), encoded by 1002364.3.peg.2477.
- 1-(2-Carboxyphenylamino)-1-deoxy-D-ribulose 5-phosphate + H+ => C-(3-Indolyl)-glycerol 3-phosphate + CO2 + H2O in the cytosol. indole-3-glycerol-phosphate synthase (EC 4.1.1.48), encoded by 1002364.3.peg.2477.
- C-(3-Indolyl)-glycerol 3-phosphate + L-serine => Glyceraldehyde 3-phosphate + H2O + L-tryptophan in the cytosol. tryptophan synthase (indoleglycerol phosphate) (EC 4.2.1.20), encoded by 1002364.3.peg.2475 or 1002364.3.peg.2476.
- H+ + L-tryptophan => CO2 + tryptaminium in the cytosol. L-Tryptophan Decarboxy-Lyase (EC 4.1.1.28), encoded by g.23113.CDS.2082.
- 2-Oxoglutarate + L-tryptophan <=> L-glutamate(1-) + Indolepyruvate in the cytosol. tryptophan transaminase (EC 2.6.1.27), encoded by 1002364.3.peg.3744.
- C-(3-Indolyl)-glycerol 3-phosphate => Glyceraldehyde 3-phosphate + Indole in the cytosol. tryptophan synthase (indoleglycerol phosphate) (EC 4.1.2.8, 4.2.1.20), encoded by 1002364.3.peg.2475 or 1002364.3.peg.2476.
- Indole + L-serine => H2O + L-tryptophan in the cytosol. tryptophan synthase (indole) (EC 4.2.1.122, 4.2.1.20), encoded by 1002364.3.peg.2475 or 1002364.3.peg.2476.
- chorismate + Ammonium => anthranilate + H2O + H+ + pyruvate in the cytosol. anthranilate synthase 2 (EC 4.1.3.27), encoded by 1002364.3.peg.2479 or 1002364.3.peg.2480.